palmitate biosynthesis II (type II fatty acid synthase) in an organism or community that the file does not name
Subsystem of filtered-Reactions.tbl (DriesClose/Validation-PaRMMoSaHN), a genome-scale metabolic model of an organism or community that the file does not name. It holds 33 reactions and 5 genes.

1. Butyryl-[acyl-carrier protein]:malonyl-CoA C-acyltransferase(decarboxylating, oxoacyl- and enoyl-reducing), EC 1.3.1.9
   H+ + NADH + But-2-enoyl-[acyl-carrier protein] -> NAD + Butyryl-ACP  (cytosol)
   Genes: OCPOBL_12825

2. butyryl-[acyl-carrier protein]:malonyl-[acyl-carrier-protein] C-acyltransferase (decarboxylating), EC 2.3.1.179, 2.3.1.41
   H+ + Butyryl-ACP + Malonyl-acyl-carrierprotein- -> CO2 + ACP + 3-Oxohexanoyl-[acp]  (cytosol)
   Genes: OCPOBL_03330 or OCPOBL_12785

3. Tetradecanoyl-[acyl-carrier protein]:malonyl-CoA C-acyltransferase(decarboxylating, oxoacyl- and enoyl-reducing), EC 1.3.1.9
   H+ + NADH + (2E)-Tetradecenoyl-[acp] -> NAD + Myristoyl-ACP  (cytosol)
   Genes: OCPOBL_12825

4. Tetradecanoyl-[acyl-carrier protein]:malonyl-[acyl-carrier-protein] C-acyltransferase (decarboxylating), EC 2.3.1.179, 2.3.1.41
   H+ + Myristoyl-ACP + Malonyl-acyl-carrierprotein- -> CO2 + ACP + 3-oxohexadecanoyl-acp  (cytosol)
   Genes: OCPOBL_03330 or OCPOBL_12785

5. Dodecanoyl-[acyl-carrier protein]:malonyl-CoA C-acyltransferase(decarboxylating, oxoacyl- and enoyl-reducing), EC 1.3.1.9
   H+ + NADH + (2E)-Dodecenoyl-[acp] -> NAD + Dodecanoyl-ACP  (cytosol)
   Genes: OCPOBL_12825

6. dodecanoyl-[acyl-carrier-protein]:malonyl-[acyl-carrier-protein] C-acyltransferase (decarboxylating), EC 2.3.1.179, 2.3.1.41
   H+ + Dodecanoyl-ACP + Malonyl-acyl-carrierprotein- -> CO2 + ACP + 3-oxotetradecanoyl-acp  (cytosol)
   Genes: OCPOBL_03330 or OCPOBL_12785

7. Dodecanoyl-[acyl-carrier-protein] hydrolase, EC 3.1.2.21
   H2O + Dodecanoyl-ACP -> H+ + ACP + ddca  (cytosol)
   Genes: OCPOBL_17075 or OCPOBL_28505

8. Octanoyl-[acyl-carrier protein]:malonyl-CoA C-acyltransferase(decarboxylating, oxoacyl- and enoyl-reducing), EC 1.3.1.9
   H+ + NADH + (2E)-Octenoyl-[acp] -> NAD + Octanoyl-ACP  (cytosol)
   Genes: OCPOBL_12825

9. Octanoyl-[acyl-carrier protein]:malonyl-[acyl-carrier-protein] C-acyltransferase (decarboxylating), EC 2.3.1.179, 2.3.1.41
   H+ + Octanoyl-ACP + Malonyl-acyl-carrierprotein- -> CO2 + 3-oxodecanoyl-acp + ACP  (cytosol)
   Genes: OCPOBL_03330 or OCPOBL_12785

10. Hexanoyl-[acyl-carrier protein]:malonyl-CoA C-acyltransferase(decarboxylating, oxoacyl- and enoyl-reducing), EC 1.3.1.9
   H+ + NADH + (2E)-Hexenoyl-[acp] -> NAD + Hexanoyl-ACP  (cytosol)
   Genes: OCPOBL_12825

11. hexanoyl-[acyl-carrier protein]:malonyl-[acyl-carrier-protein] C-acyltransferase (decarboxylating), EC 2.3.1.179, 2.3.1.41
   H+ + Hexanoyl-ACP + Malonyl-acyl-carrierprotein- -> CO2 + ACP + 3-oxooctanoyl-acp  (cytosol)
   Genes: OCPOBL_03330 or OCPOBL_12785

12. Decanoyl-[acyl-carrier protein]:malonyl-CoA C-acyltransferase(decarboxylating, oxoacyl- and enoyl-reducing), EC 1.3.1.9
   H+ + NADH + (2E)-Decenoyl-[acp] -> NAD + Decanoyl-ACP  (cytosol)
   Genes: OCPOBL_12825

13. Decanoyl-[acyl-carrier protein]:malonyl-[acyl-carrier-protein] C-acyltransferase (decarboxylating), EC 2.3.1.179, 2.3.1.41
   H+ + Decanoyl-ACP + Malonyl-acyl-carrierprotein- -> CO2 + ACP + 3-oxododecanoyl-acp  (cytosol)
   Genes: OCPOBL_03330 or OCPOBL_12785

14. Hexadecanoyl-[acyl-carrier protein]:malonyl-CoA C-acyltransferase(decarboxylating, oxoacyl- and enoyl-reducing), EC 1.3.1.9
   H+ + NADH + (2E)-Hexadecenoyl-[acp] -> NAD + hexadecanoyl-acp  (cytosol)
   Genes: OCPOBL_12825

15. acyl-[acyl-carrier-protein]:NAD+ oxidoreductase, EC 1.3.1.9
   H+ + NADH + trans-2,3-Dehydroacyl-[acyl-carrier protein] -> NAD + Acyl-[acyl-carrier protein]  (cytosol)
   Genes: OCPOBL_12825

16. rxn07579, EC 1.3.1.9
   H+ + NADH + (2E)-Octadecenoyl-[acp] -> NAD + Stearoyl-[acyl-carrier protein]  (cytosol)
   Genes: OCPOBL_12825

17. 3-oxoacyl-[acyl-carrier-protein] synthase (n-C12:1), EC 2.3.1.179, 2.3.1.41
   H+ + Malonyl-acyl-carrierprotein- + cis-dec-3-enoyl-[acyl-carrier protein] -> CO2 + ACP + 3-oxo-cis-dodec-5-enoyl-[acyl-carrier protein]  (cytosol)
   Genes: OCPOBL_03330

18. enoyl-[acyl-carrier-protein] reductase (NADH) (n-C12:1), EC 1.3.1.9
   H+ + NADH + trans-3-cis-5-dodecenoyl-[acyl-carrier protein] <-> NAD + cis-dodec-5-enoyl-[acyl-carrier protein]  (cytosol)
   Genes: OCPOBL_12825

19. 3-oxoacyl-[acyl-carrier-protein] synthase (n-C14:1), EC 2.3.1.179, 2.3.1.41
   H+ + Malonyl-acyl-carrierprotein- + cis-dodec-5-enoyl-[acyl-carrier protein] -> CO2 + ACP + 3-oxo-cis-myristol-7-eoyl-[acyl-carrier protein]  (cytosol)
   Genes: OCPOBL_03330

20. enoyl-[acyl-carrier-protein] reductase (NADH) (n-C14:1), EC 1.3.1.9
   H+ + NADH + trans-3-cis-7-myristoleoyl-[acyl-carrier protein] <-> NAD + Tetradecenoyl-ACP  (cytosol)
   Genes: OCPOBL_12825

21. 3-oxoacyl-[acyl-carrier-protein] synthase (n-C16:1), EC 2.3.1.179, 2.3.1.41
   H+ + Malonyl-acyl-carrierprotein- + Tetradecenoyl-ACP -> CO2 + ACP + 3-oxo-cis-palm-9-eoyl-[acyl-carrier protein]  (cytosol)
   Genes: OCPOBL_03330

22. trans hexadecenoyl-[acp] reductase, EC 1.3.1.9
   H+ + NADH + (2E)-Hexadecenoyl-[acp] -> NAD + Palmitoyl-ACP  (cytosol)
   Genes: OCPOBL_12825

23. 3-oxoacyl-[acyl-carrier-protein] synthase (n-C18:0), EC 2.3.1.179, 2.3.1.41
   H+ + Malonyl-acyl-carrierprotein- + Palmitoyl-ACP -> CO2 + ACP + 3-Oxooctadecanoyl-[acyl-carrier protein]  (cytosol)
   Genes: OCPOBL_03330

24. enoyl-[acyl-carrier-protein] reductase (NADH) (n-C16:1), EC 1.3.1.9
   H+ + NADH + trans-3-cis-9-palmitoleoyl-[acyl-carrier protein] <-> NAD + Hexadecenoyl-ACP  (cytosol)
   Genes: OCPOBL_12825

25. 3-oxoacyl-[acyl-carrier-protein] synthase (n-C18:1), EC 2.3.1.179, 2.3.1.41
   H+ + Malonyl-acyl-carrierprotein- + Hexadecenoyl-ACP -> CO2 + ACP + 3-oxo-cis-vacc-11-enoyl-[acyl-carrier protein]  (cytosol)
   Genes: OCPOBL_03330

26. enoyl-[acyl-carrier-protein] reductase (NADH) (n-C18:1), EC 1.3.1.9
   H+ + NADH + trans-3-cis-11-vacceoyl-[acyl-carrier protein] <-> NAD + Octadecenoyl-ACP  (cytosol)
   Genes: OCPOBL_12825

27. b-ketoacyl synthetase (Iso-C14:0), EC 2.3.1.179, 2.3.1.41
   12 H+ + 8 NADPH + 4 Malonyl-acyl-carrierprotein- + Iso-C6:0 ACP -> 4 CO2 + 4 H2O + 8 NADP + 4 ACP + Iso-C14:0 ACP  (cytosol)
   Genes: OCPOBL_03330

28. b-ketoacyl synthetase (Iso-C15:0), EC 2.3.1.179, 2.3.1.41
   12 H+ + 8 NADPH + 4 Malonyl-acyl-carrierprotein- + Iso-C7:0 ACP -> 4 CO2 + 4 H2O + 8 NADP + 4 ACP + iso-C15:0 ACP  (cytosol)
   Genes: OCPOBL_03330

29. b-ketoacyl synthetase (C15:0), EC 2.3.1.179, 2.3.1.41
   15 H+ + 10 NADPH + 5 Malonyl-acyl-carrierprotein- + Fatty Acid (n-C5:0 ACP) -> 5 CO2 + 5 H2O + 10 NADP + 5 ACP + pentadecanoyl-ACP (n-C15:0ACP)  (cytosol)
   Genes: OCPOBL_03330

30. b-ketoacyl synthetase (Iso-C16:0), EC 2.3.1.179, 2.3.1.41
   15 H+ + 10 NADPH + 5 Malonyl-acyl-carrierprotein- + Iso-C6:0 ACP -> 5 CO2 + 5 H2O + 10 NADP + 5 ACP + Iso-C16:0 ACP  (cytosol)
   Genes: OCPOBL_03330

31. b-ketoacyl synthetase (C17:0), EC 2.3.1.179, 2.3.1.41
   18 H+ + 12 NADPH + 6 Malonyl-acyl-carrierprotein- + Fatty Acid (n-C5:0 ACP) -> 6 CO2 + 6 H2O + 12 NADP + 6 ACP + heptadecanoyl-ACP (n-C17:0ACP)  (cytosol)
   Genes: OCPOBL_03330

32. MALONYL-ACPDECARBOX-RXN, EC 2.3.1.179, 2.3.1.41
   H+ + Malonyl-acyl-carrierprotein- -> CO2 + Acetyl-ACP  (cytosol)
   Genes: OCPOBL_03330

33. Acyl-[acyl-carrier-protein]:malonyl-[acyl-carrier-protein] C-acyltransferase (decarboxylating), EC 2.3.1.179, 2.3.1.41
   H+ + Malonyl-acyl-carrierprotein- + Acetyl-ACP -> CO2 + ACP + Acetoacetyl-ACP  (cytosol)
   Genes: OCPOBL_03330 or OCPOBL_12785

Genes: OCPOBL_12825, OCPOBL_03330, OCPOBL_12785, OCPOBL_17075, OCPOBL_28505